Vitamin B6 metabolism in Bifidobacterium dentium
Subsystem of 1689.0 (lanl/friendlyNets), a genome-scale metabolic model of Bifidobacterium dentium. It holds 6 reactions and 5 genes.
The model file names no subsystems; reactions are grouped by the subsystem or pathway that their identifiers have in BiGG, VMH, KEGG or MetaCyc, so a group may be only a fragment of its pathway.

1. ATP:pyridoxal 5'-phosphotransferase, EC 2.7.1.35
   Pyridoxal + ATP -> Pyridoxal phosphate + ADP + H+  (cytosol)
   Genes: QTL80400.1

2. O-Phospho-4-hydroxy-L-threonine phospho-lyase (adding water), EC 4.2.3.1
   4-(Phosphonooxy)-threonine + H2O -> 4-Hydroxy-L-threonine + Phosphate  (cytosol)
   Genes: QTL78885.1

3. ATP:pyridoxine 5'-phosphotransferase, EC 2.7.1.-, 2.7.1.35
   Pyridoxol + ATP -> Pyridoxine phosphate + ADP + H+  (cytosol)
   Genes: QTL80400.1

4. ATP:pyridoxal 5'-phosphotransferase, EC 2.7.1.35
   PM + ATP -> Pyridoxamine phosphate + ADP + H+  (cytosol)
   Genes: QTL80400.1

5. Pyridoxal 5-phosphate synthase
   L-Glutamine + Glyceraldehyde3-phosphate + D-Ribulose5-phosphate -> 3 H2O + Phosphate + Pyridoxal phosphate + L-Glutamate + H+  (cytosol)
   Genes: QTL79415.1 or QTL79416.1

6. O-Phospho-4-hydroxy-L-threonine:2-oxoglutarate aminotransferase, EC 2.6.1.52
   2-Oxoglutarate + 4-(Phosphonooxy)-threonine <-> 2-Oxo-3-hydroxy-4-phosphobutanoate + L-Glutamate  (cytosol)
   Genes: QTL80190.1